The Consensus Genome-Scale Metabolic Model of Yeast (SysBioChalmers/workshops): Glycerophospholipid metabolism (part 4 of 5)
Organism: Saccharomyces cerevisiae S288C
572 reactions and 41 genes.

323. MLCL (1-16:0, 2-18:1, 4-16:1):PC (1-18:1, 2-16:1) acyltransferase, mitochondrial membrane (r_2783), EC 2.3.1.23
   monolysocardiolipin (1-16:0, 2-18:1, 4-16:1) + phosphatidylcholine (1-18:1, 2-16:1) ⇌ cardiolipin (1-16:0, 2-18:1, 3-16:1, 4-16:1) + 1-acylglycerophosphocholine (18:1)  (mitochondrial membrane)
   Genes: TAZ1

324. MLCL (1-18:0, 2-16:1, 4-18:1):PC (1-18:1, 2-18:1) acyltransferase, mitochondrial membrane (r_2763), EC 2.3.1.23
   monolysocardiolipin (1-18:0, 2-16:1, 4-18:1) + phosphatidylcholine (1-18:1, 2-18:1) ⇌ 1-acylglycerophosphocholine (18:1) + cardiolipin (1-18:0, 2-16:1, 3-18:1, 4-18:1)  (mitochondrial membrane)
   Genes: TAZ1

325. MLCL (1-18:1, 2-16:1, 4-18:1):PC (1-18:1, 2-18:1) acyltransferase, mitochondrial membrane (r_2779), EC 2.3.1.23
   monolysocardiolipin (1-18:1, 2-16:1, 4-18:1) + phosphatidylcholine (1-18:1, 2-18:1) ⇌ 1-acylglycerophosphocholine (18:1) + cardiolipin (1-18:1, 2-16:1, 3-18:1, 4-18:1)  (mitochondrial membrane)
   Genes: TAZ1

326. MLCL (1-16:0, 2-18:1, 4-16:1):PC (1-18:1, 2-18:1) acyltransferase, mitochondrial membrane (r_2787), EC 2.3.1.23
   monolysocardiolipin (1-16:0, 2-18:1, 4-16:1) + phosphatidylcholine (1-18:1, 2-18:1) ⇌ cardiolipin (1-16:0, 2-18:1, 3-18:1, 4-16:1) + 1-acylglycerophosphocholine (18:1)  (mitochondrial membrane)
   Genes: TAZ1

327. CL (1-16:0, 2-18:1, 3-18:1, 4-16:1) phospholipase (1-position), mitochondrial membrane (r_2599), EC 3.5.1.-
   H2O + cardiolipin (1-16:0, 2-18:1, 3-18:1, 4-16:1) → H+ + palmitate + monolysocardiolipin (2-18:1, 3-18:1, 4-16:1)  (mitochondrial membrane)
   Genes: CLD1

328. MLCL (1-16:0, 2-18:1, 4-16:1):PC (1-16:0, 2-18:1) acyltransferase, mitochondrial membrane (r_2784), EC 2.3.1.23
   monolysocardiolipin (1-16:0, 2-18:1, 4-16:1) + phosphatidylcholine (1-16:0, 2-18:1) ⇌ cardiolipin (1-16:0, 2-18:1, 3-18:1, 4-16:1) + 1-acylglycerophosphocholine (16:0)  (mitochondrial membrane)
   Genes: TAZ1

329. MLCL (1-16:0, 2-18:1, 4-16:1):PC (1-16:1, 2-18:1) acyltransferase, mitochondrial membrane (r_2785), EC 2.3.1.23
   monolysocardiolipin (1-16:0, 2-18:1, 4-16:1) + phosphatidylcholine (1-16:1, 2-18:1) ⇌ cardiolipin (1-16:0, 2-18:1, 3-18:1, 4-16:1) + 1-acylglycerophosphocholine (16:1)  (mitochondrial membrane)
   Genes: TAZ1

330. MLCL (1-16:0, 2-18:1, 4-16:1):PC (1-18:0, 2-18:1) acyltransferase, mitochondrial membrane (r_2786), EC 2.3.1.23
   monolysocardiolipin (1-16:0, 2-18:1, 4-16:1) + phosphatidylcholine (1-18:0, 2-18:1) ⇌ cardiolipin (1-16:0, 2-18:1, 3-18:1, 4-16:1) + 1-acylglycerophosphocholine (18:0)  (mitochondrial membrane)
   Genes: TAZ1

331. MLCL (1-16:0, 2-18:1, 4-18:1):PC (1-18:0, 2-16:1) acyltransferase, mitochondrial membrane (r_2790), EC 2.3.1.23
   monolysocardiolipin (1-16:0, 2-18:1, 4-18:1) + phosphatidylcholine (1-18:0, 2-16:1) ⇌ cardiolipin (1-16:0, 2-18:1, 3-16:1, 4-18:1) + 1-acylglycerophosphocholine (18:0)  (mitochondrial membrane)
   Genes: TAZ1

332. CL (1-16:0, 2-18:1, 3-16:1, 4-18:1) phospholipase (1-position), mitochondrial membrane (r_2601), EC 3.5.1.-
   H2O + cardiolipin (1-16:0, 2-18:1, 3-16:1, 4-18:1) → H+ + palmitate + monolysocardiolipin (2-18:1, 3-16:1, 4-18:1)  (mitochondrial membrane)
   Genes: CLD1

333. MLCL (2-18:1, 3-16:1, 4-18:1):PC (1-16:1, 2-18:1) acyltransferase, mitochondrial membrane (r_2713), EC 2.3.1.23
   monolysocardiolipin (2-18:1, 3-16:1, 4-18:1) + phosphatidylcholine (1-16:1, 2-18:1) ⇌ 1-acylglycerophosphocholine (16:1) + cardiolipin (1-18:1, 2-18:1, 3-16:1, 4-18:1)  (mitochondrial membrane)
   Genes: TAZ1

334. MLCL (2-18:1, 3-16:0, 4-18:1):PC (1-16:1, 2-18:1) acyltransferase, mitochondrial membrane (r_2705), EC 2.3.1.23
   monolysocardiolipin (2-18:1, 3-16:0, 4-18:1) + phosphatidylcholine (1-16:1, 2-18:1) ⇌ 1-acylglycerophosphocholine (16:1) + cardiolipin (1-18:1, 2-18:1, 3-16:0, 4-18:1)  (mitochondrial membrane)
   Genes: TAZ1

335. MLCL (1-16:0, 2-16:1, 4-18:1):PC (1-16:1, 2-18:1) acyltransferase, mitochondrial membrane (r_2729), EC 2.3.1.23
   monolysocardiolipin (1-16:0, 2-16:1, 4-18:1) + phosphatidylcholine (1-16:1, 2-18:1) ⇌ 1-acylglycerophosphocholine (16:1) + cardiolipin (1-16:0, 2-16:1, 3-18:1, 4-18:1)  (mitochondrial membrane)
   Genes: TAZ1

336. MLCL (1-16:1, 2-16:1, 4-18:1):PC (1-16:1, 2-18:1) acyltransferase, mitochondrial membrane (r_2745), EC 2.3.1.23
   monolysocardiolipin (1-16:1, 2-16:1, 4-18:1) + phosphatidylcholine (1-16:1, 2-18:1) ⇌ 1-acylglycerophosphocholine (16:1) + cardiolipin (1-16:1, 2-16:1, 3-18:1, 4-18:1)  (mitochondrial membrane)
   Genes: TAZ1

337. MLCL (1-18:0, 2-16:1, 4-18:1):PC (1-16:1, 2-18:1) acyltransferase, mitochondrial membrane (r_2761), EC 2.3.1.23
   monolysocardiolipin (1-18:0, 2-16:1, 4-18:1) + phosphatidylcholine (1-16:1, 2-18:1) ⇌ 1-acylglycerophosphocholine (16:1) + cardiolipin (1-18:0, 2-16:1, 3-18:1, 4-18:1)  (mitochondrial membrane)
   Genes: TAZ1

338. MLCL (1-18:1, 2-16:1, 4-18:1):PC (1-16:1, 2-18:1) acyltransferase, mitochondrial membrane (r_2777), EC 2.3.1.23
   monolysocardiolipin (1-18:1, 2-16:1, 4-18:1) + phosphatidylcholine (1-16:1, 2-18:1) ⇌ 1-acylglycerophosphocholine (16:1) + cardiolipin (1-18:1, 2-16:1, 3-18:1, 4-18:1)  (mitochondrial membrane)
   Genes: TAZ1

339. MLCL (1-16:0, 2-18:1, 4-18:1):PC (1-16:1, 2-16:1) acyltransferase, mitochondrial membrane (r_2789), EC 2.3.1.23
   monolysocardiolipin (1-16:0, 2-18:1, 4-18:1) + phosphatidylcholine (1-16:1, 2-16:1) ⇌ cardiolipin (1-16:0, 2-18:1, 3-16:1, 4-18:1) + 1-acylglycerophosphocholine (16:1)  (mitochondrial membrane)
   Genes: TAZ1

340. MLCL (1-16:0, 2-18:1, 4-18:1):PC (1-16:0, 2-16:1) acyltransferase, mitochondrial membrane (r_2788), EC 2.3.1.23
   monolysocardiolipin (1-16:0, 2-18:1, 4-18:1) + phosphatidylcholine (1-16:0, 2-16:1) ⇌ cardiolipin (1-16:0, 2-18:1, 3-16:1, 4-18:1) + 1-acylglycerophosphocholine (16:0)  (mitochondrial membrane)
   Genes: TAZ1

341. MLCL (1-16:0, 2-18:1, 4-18:1):PC (1-18:1, 2-16:1) acyltransferase, mitochondrial membrane (r_2791), EC 2.3.1.23
   monolysocardiolipin (1-16:0, 2-18:1, 4-18:1) + phosphatidylcholine (1-18:1, 2-16:1) ⇌ cardiolipin (1-16:0, 2-18:1, 3-16:1, 4-18:1) + 1-acylglycerophosphocholine (18:1)  (mitochondrial membrane)
   Genes: TAZ1

342. MLCL (1-16:0, 2-18:1, 4-18:1):PC (1-18:1, 2-18:1) acyltransferase, mitochondrial membrane (r_2795), EC 2.3.1.23
   monolysocardiolipin (1-16:0, 2-18:1, 4-18:1) + phosphatidylcholine (1-18:1, 2-18:1) ⇌ 1-acylglycerophosphocholine (18:1) + cardiolipin (1-16:0, 2-18:1, 3-18:1, 4-18:1)  (mitochondrial membrane)
   Genes: TAZ1

343. MLCL (1-16:1, 2-18:1, 4-18:1):PC (1-18:1, 2-18:1) acyltransferase, mitochondrial membrane (r_2811), EC 2.3.1.23
   monolysocardiolipin (1-16:1, 2-18:1, 4-18:1) + phosphatidylcholine (1-18:1, 2-18:1) ⇌ 1-acylglycerophosphocholine (18:1) + cardiolipin (1-16:1, 2-18:1, 3-18:1, 4-18:1)  (mitochondrial membrane)
   Genes: TAZ1

344. MLCL (1-16:1, 2-18:1, 4-18:1):PC (1-16:0, 2-18:1) acyltransferase, mitochondrial membrane (r_2808), EC 2.3.1.23
   monolysocardiolipin (1-16:1, 2-18:1, 4-18:1) + phosphatidylcholine (1-16:0, 2-18:1) ⇌ 1-acylglycerophosphocholine (16:0) + cardiolipin (1-16:1, 2-18:1, 3-18:1, 4-18:1)  (mitochondrial membrane)
   Genes: TAZ1

345. MLCL (1-16:0, 2-18:1, 4-18:1):PC (1-16:0, 2-18:1) acyltransferase, mitochondrial membrane (r_2792), EC 2.3.1.23
   monolysocardiolipin (1-16:0, 2-18:1, 4-18:1) + phosphatidylcholine (1-16:0, 2-18:1) ⇌ 1-acylglycerophosphocholine (16:0) + cardiolipin (1-16:0, 2-18:1, 3-18:1, 4-18:1)  (mitochondrial membrane)
   Genes: TAZ1

346. MLCL (1-16:0, 2-18:1, 4-18:1):PC (1-16:1, 2-18:1) acyltransferase, mitochondrial membrane (r_2793), EC 2.3.1.23
   monolysocardiolipin (1-16:0, 2-18:1, 4-18:1) + phosphatidylcholine (1-16:1, 2-18:1) ⇌ 1-acylglycerophosphocholine (16:1) + cardiolipin (1-16:0, 2-18:1, 3-18:1, 4-18:1)  (mitochondrial membrane)
   Genes: TAZ1

347. MLCL (1-16:1, 2-18:1, 4-18:1):PC (1-16:1, 2-18:1) acyltransferase, mitochondrial membrane (r_2809), EC 2.3.1.23
   monolysocardiolipin (1-16:1, 2-18:1, 4-18:1) + phosphatidylcholine (1-16:1, 2-18:1) ⇌ 1-acylglycerophosphocholine (16:1) + cardiolipin (1-16:1, 2-18:1, 3-18:1, 4-18:1)  (mitochondrial membrane)
   Genes: TAZ1

348. MLCL (1-16:1, 2-18:1, 4-18:1):PC (1-18:0, 2-18:1) acyltransferase, mitochondrial membrane (r_2810), EC 2.3.1.23
   monolysocardiolipin (1-16:1, 2-18:1, 4-18:1) + phosphatidylcholine (1-18:0, 2-18:1) ⇌ 1-acylglycerophosphocholine (18:0) + cardiolipin (1-16:1, 2-18:1, 3-18:1, 4-18:1)  (mitochondrial membrane)
   Genes: TAZ1

349. MLCL (1-16:0, 2-18:1, 4-18:1):PC (1-18:0, 2-18:1) acyltransferase, mitochondrial membrane (r_2794), EC 2.3.1.23
   monolysocardiolipin (1-16:0, 2-18:1, 4-18:1) + phosphatidylcholine (1-18:0, 2-18:1) ⇌ 1-acylglycerophosphocholine (18:0) + cardiolipin (1-16:0, 2-18:1, 3-18:1, 4-18:1)  (mitochondrial membrane)
   Genes: TAZ1

350. CL (1-16:0, 2-16:1, 3-16:0, 4-16:1) phospholipase (3-position), mitochondrial membrane (r_2602), EC 3.5.1.-
   H2O + cardiolipin (1-16:0, 2-16:1, 3-16:0, 4-16:1) → H+ + palmitate + monolysocardiolipin (1-16:0, 2-16:1, 4-16:1)  (mitochondrial membrane)
   Genes: CLD1

351. CL synthase (1-16:1, 2-16:1, 3-16:0, 4-16:1), mitochondrial membrane (r_2554), EC 2.7.8.41
   CDP-diacylglycerol (1-16:1, 2-16:1) + phosphatidylglycerol (1-16:0, 2-16:1) → H+ + CMP + cardiolipin (1-16:1, 2-16:1, 3-16:0, 4-16:1)  (mitochondrial membrane)
   Genes: CRD1

352. CL synthase (1-18:0, 2-16:1, 3-16:0, 4-16:1), mitochondrial membrane (r_2560), EC 2.7.8.41
   CDP-diacylglycerol (1-18:0, 2-16:1) + phosphatidylglycerol (1-16:0, 2-16:1) → H+ + CMP + cardiolipin (1-18:0, 2-16:1, 3-16:0, 4-16:1)  (mitochondrial membrane)
   Genes: CRD1

353. CL (1-18:0, 2-16:1, 3-16:0, 4-16:1) phospholipase (1-position), mitochondrial membrane (r_2590), EC 3.5.1.-
   H2O + cardiolipin (1-18:0, 2-16:1, 3-16:0, 4-16:1) → H+ + monolysocardiolipin (2-16:1, 3-16:0, 4-16:1) + stearate  (mitochondrial membrane)
   Genes: CLD1

354. CL (1-18:0, 2-16:1, 3-16:0, 4-16:1) phospholipase (3-position), mitochondrial membrane (r_2608), EC 3.5.1.-
   H2O + cardiolipin (1-18:0, 2-16:1, 3-16:0, 4-16:1) → H+ + palmitate + monolysocardiolipin (1-18:0, 2-16:1, 4-16:1)  (mitochondrial membrane)
   Genes: CLD1

355. CL synthase (1-18:1, 2-16:1, 3-16:0, 4-16:1), mitochondrial membrane (r_2566), EC 2.7.8.41
   CDP-diacylglycerol (1-18:1, 2-16:1) + phosphatidylglycerol (1-16:0, 2-16:1) → H+ + CMP + cardiolipin (1-18:1, 2-16:1, 3-16:0, 4-16:1)  (mitochondrial membrane)
   Genes: CRD1

356. CL synthase (1-16:0, 2-18:1, 3-16:0, 4-16:1), mitochondrial membrane (r_2572), EC 2.7.8.41
   CDP-diacylglycerol (1-16:0, 2-18:1) + phosphatidylglycerol (1-16:0, 2-16:1) → H+ + CMP + cardiolipin (1-16:0, 2-18:1, 3-16:0, 4-16:1)  (mitochondrial membrane)
   Genes: CRD1

357. CL (1-16:0, 2-18:1, 3-16:0, 4-16:1) phospholipase (1-position), mitochondrial membrane (r_2596), EC 3.5.1.-
   H2O + cardiolipin (1-16:0, 2-18:1, 3-16:0, 4-16:1) → H+ + palmitate + monolysocardiolipin (2-18:1, 3-16:0, 4-16:1)  (mitochondrial membrane)
   Genes: CLD1

358. CL (1-16:0, 2-18:1, 3-16:0, 4-16:1) phospholipase (3-position), mitochondrial membrane (r_2614), EC 3.5.1.-
   H2O + cardiolipin (1-16:0, 2-18:1, 3-16:0, 4-16:1) → H+ + palmitate + monolysocardiolipin (1-16:0, 2-18:1, 4-16:1)  (mitochondrial membrane)
   Genes: CLD1

359. CL synthase (1-16:1, 2-18:1, 3-16:0, 4-16:1), mitochondrial membrane (r_2578), EC 2.7.8.41
   CDP-diacylglycerol (1-16:1, 2-18:1) + phosphatidylglycerol (1-16:0, 2-16:1) → H+ + CMP + cardiolipin (1-16:1, 2-18:1, 3-16:0, 4-16:1)  (mitochondrial membrane)
   Genes: CRD1

360. PG phospholipase C (1-16:0, 2-16:1), mitochondrial membrane (r_3098), EC 3.1.4.-
   H2O + phosphatidylglycerol (1-16:0, 2-16:1) → H+ + glycerol 3-phosphate + diglyceride (1-16:0, 2-16:1)  (mitochondrial membrane)
   Genes: PGC1

361. phosphatidylglycerolphosphate synthase (1-16:1, 2-16:1), mitochondrial membrane (r_2537), EC 2.7.8.5
   CDP-diacylglycerol (1-16:1, 2-16:1) + glycerol 3-phosphate → H+ + CMP + 3-(3-sn-phosphatidyl)-sn-glycerol 1-phosphate (1-16:1, 2-16:1)  (mitochondrial membrane)
   Genes: PGS1

362. PGP phosphatase (1-16:1, 2-16:1), mitochondrial membrane (r_2543), EC 3.1.3.27
   3-(3-sn-phosphatidyl)-sn-glycerol 1-phosphate (1-16:1, 2-16:1) + H2O → phosphate + phosphatidylglycerol (1-16:1, 2-16:1)  (mitochondrial membrane)
   Genes: GEP4

363. CL synthase (1-16:0, 2-16:1, 3-16:1, 4-16:1), mitochondrial membrane (r_2549), EC 2.7.8.41
   CDP-diacylglycerol (1-16:0, 2-16:1) + phosphatidylglycerol (1-16:1, 2-16:1) → H+ + CMP + cardiolipin (1-16:0, 2-16:1, 3-16:1, 4-16:1)  (mitochondrial membrane)
   Genes: CRD1

364. CL synthase (1-16:1, 2-16:1, 3-16:1, 4-16:1), mitochondrial membrane (r_2555), EC 2.7.8.41
   CDP-diacylglycerol (1-16:1, 2-16:1) + phosphatidylglycerol (1-16:1, 2-16:1) → H+ + CMP + cardiolipin (1-16:1, 2-16:1, 3-16:1, 4-16:1)  (mitochondrial membrane)
   Genes: CRD1

365. CL synthase (1-18:0, 2-16:1, 3-16:1, 4-16:1), mitochondrial membrane (r_2561), EC 2.7.8.41
   CDP-diacylglycerol (1-18:0, 2-16:1) + phosphatidylglycerol (1-16:1, 2-16:1) → H+ + CMP + cardiolipin (1-18:0, 2-16:1, 3-16:1, 4-16:1)  (mitochondrial membrane)
   Genes: CRD1

366. CL synthase (1-18:1, 2-16:1, 3-16:1, 4-16:1), mitochondrial membrane (r_2567), EC 2.7.8.41
   CDP-diacylglycerol (1-18:1, 2-16:1) + phosphatidylglycerol (1-16:1, 2-16:1) → H+ + CMP + cardiolipin (1-18:1, 2-16:1, 3-16:1, 4-16:1)  (mitochondrial membrane)
   Genes: CRD1

367. CL synthase (1-16:0, 2-18:1, 3-16:1, 4-16:1), mitochondrial membrane (r_2573), EC 2.7.8.41
   CDP-diacylglycerol (1-16:0, 2-18:1) + phosphatidylglycerol (1-16:1, 2-16:1) → H+ + CMP + cardiolipin (1-16:0, 2-18:1, 3-16:1, 4-16:1)  (mitochondrial membrane)
   Genes: CRD1

368. CL synthase (1-16:1, 2-18:1, 3-16:1, 4-16:1), mitochondrial membrane (r_2579), EC 2.7.8.41
   CDP-diacylglycerol (1-16:1, 2-18:1) + phosphatidylglycerol (1-16:1, 2-16:1) → H+ + CMP + cardiolipin (1-16:1, 2-18:1, 3-16:1, 4-16:1)  (mitochondrial membrane)
   Genes: CRD1

369. PG phospholipase C (1-16:1, 2-16:1), mitochondrial membrane (r_3099), EC 3.1.4.-
   H2O + phosphatidylglycerol (1-16:1, 2-16:1) → H+ + glycerol 3-phosphate + diglyceride (1-16:1, 2-16:1)  (mitochondrial membrane)
   Genes: PGC1

370. phosphatidylglycerolphosphate synthase (1-18:0, 2-16:1), mitochondrial membrane (r_2538), EC 2.7.8.5
   CDP-diacylglycerol (1-18:0, 2-16:1) + glycerol 3-phosphate → H+ + CMP + 3-(3-sn-phosphatidyl)-sn-glycerol 1-phosphate (1-18:0, 2-16:1)  (mitochondrial membrane)
   Genes: PGS1

371. PGP phosphatase (1-18:0, 2-16:1), mitochondrial membrane (r_2544), EC 3.1.3.27
   3-(3-sn-phosphatidyl)-sn-glycerol 1-phosphate (1-18:0, 2-16:1) + H2O → phosphate + phosphatidylglycerol (1-18:0, 2-16:1)  (mitochondrial membrane)
   Genes: GEP4

372. CL synthase (1-16:0, 2-16:1, 3-18:0, 4-16:1), mitochondrial membrane (r_2550), EC 2.7.8.41
   CDP-diacylglycerol (1-16:0, 2-16:1) + phosphatidylglycerol (1-18:0, 2-16:1) → H+ + CMP + cardiolipin (1-16:0, 2-16:1, 3-18:0, 4-16:1)  (mitochondrial membrane)
   Genes: CRD1

373. CL (1-16:0, 2-16:1, 3-18:0, 4-16:1) phospholipase (1-position), mitochondrial membrane (r_2586), EC 3.5.1.-
   H2O + cardiolipin (1-16:0, 2-16:1, 3-18:0, 4-16:1) → H+ + palmitate + monolysocardiolipin (2-16:1, 3-18:0, 4-16:1)  (mitochondrial membrane)
   Genes: CLD1

374. CL (1-16:0, 2-16:1, 3-18:0, 4-16:1) phospholipase (3-position), mitochondrial membrane (r_2603), EC 3.5.1.-
   H2O + cardiolipin (1-16:0, 2-16:1, 3-18:0, 4-16:1) → H+ + stearate + monolysocardiolipin (1-16:0, 2-16:1, 4-16:1)  (mitochondrial membrane)
   Genes: CLD1

375. CL synthase (1-16:1, 2-16:1, 3-18:0, 4-16:1), mitochondrial membrane (r_2556), EC 2.7.8.41
   CDP-diacylglycerol (1-16:1, 2-16:1) + phosphatidylglycerol (1-18:0, 2-16:1) → H+ + CMP + cardiolipin (1-16:1, 2-16:1, 3-18:0, 4-16:1)  (mitochondrial membrane)
   Genes: CRD1

376. CL synthase (1-18:0, 2-16:1, 3-18:0, 4-16:1), mitochondrial membrane (r_2562), EC 2.7.8.41
   CDP-diacylglycerol (1-18:0, 2-16:1) + phosphatidylglycerol (1-18:0, 2-16:1) → H+ + CMP + cardiolipin (1-18:0, 2-16:1, 3-18:0, 4-16:1)  (mitochondrial membrane)
   Genes: CRD1

377. CL (1-18:0, 2-16:1, 3-18:0, 4-16:1) phospholipase (1-position), mitochondrial membrane (r_2592), EC 3.5.1.-
   H2O + cardiolipin (1-18:0, 2-16:1, 3-18:0, 4-16:1) → H+ + monolysocardiolipin (2-16:1, 3-18:0, 4-16:1) + stearate  (mitochondrial membrane)
   Genes: CLD1

378. CL (1-18:0, 2-16:1, 3-18:0, 4-16:1) phospholipase (3-position), mitochondrial membrane (r_2609), EC 3.5.1.-
   H2O + cardiolipin (1-18:0, 2-16:1, 3-18:0, 4-16:1) → H+ + stearate + monolysocardiolipin (1-18:0, 2-16:1, 4-16:1)  (mitochondrial membrane)
   Genes: CLD1

379. CL synthase (1-18:1, 2-16:1, 3-18:0, 4-16:1), mitochondrial membrane (r_2568), EC 2.7.8.41
   CDP-diacylglycerol (1-18:1, 2-16:1) + phosphatidylglycerol (1-18:0, 2-16:1) → H+ + CMP + cardiolipin (1-18:1, 2-16:1, 3-18:0, 4-16:1)  (mitochondrial membrane)
   Genes: CRD1

380. CL synthase (1-16:0, 2-18:1, 3-18:0, 4-16:1), mitochondrial membrane (r_2574), EC 2.7.8.41
   CDP-diacylglycerol (1-16:0, 2-18:1) + phosphatidylglycerol (1-18:0, 2-16:1) → H+ + CMP + cardiolipin (1-16:0, 2-18:1, 3-18:0, 4-16:1)  (mitochondrial membrane)
   Genes: CRD1

381. CL (1-16:0, 2-18:1, 3-18:0, 4-16:1) phospholipase (1-position), mitochondrial membrane (r_2598), EC 3.5.1.-
   H2O + cardiolipin (1-16:0, 2-18:1, 3-18:0, 4-16:1) → H+ + palmitate + monolysocardiolipin (2-18:1, 3-18:0, 4-16:1)  (mitochondrial membrane)
   Genes: CLD1

382. CL (1-16:0, 2-18:1, 3-18:0, 4-16:1) phospholipase (3-position), mitochondrial membrane (r_2615), EC 3.5.1.-
   H2O + cardiolipin (1-16:0, 2-18:1, 3-18:0, 4-16:1) → H+ + stearate + monolysocardiolipin (1-16:0, 2-18:1, 4-16:1)  (mitochondrial membrane)
   Genes: CLD1

383. CL synthase (1-16:1, 2-18:1, 3-18:0, 4-16:1), mitochondrial membrane (r_2580), EC 2.7.8.41
   CDP-diacylglycerol (1-16:1, 2-18:1) + phosphatidylglycerol (1-18:0, 2-16:1) → H+ + CMP + cardiolipin (1-16:1, 2-18:1, 3-18:0, 4-16:1)  (mitochondrial membrane)
   Genes: CRD1

384. PG phospholipase C (1-18:0, 2-16:1), mitochondrial membrane (r_3100), EC 3.1.4.-
   H2O + phosphatidylglycerol (1-18:0, 2-16:1) → H+ + glycerol 3-phosphate + diglyceride (1-18:0, 2-16:1)  (mitochondrial membrane)
   Genes: PGC1

385. phosphatidylglycerolphosphate synthase (1-18:1, 2-16:1), mitochondrial membrane (r_2539), EC 2.7.8.5
   CDP-diacylglycerol (1-18:1, 2-16:1) + glycerol 3-phosphate → H+ + CMP + 3-(3-sn-phosphatidyl)-sn-glycerol 1-phosphate (1-18:1, 2-16:1)  (mitochondrial membrane)
   Genes: PGS1

386. PGP phosphatase (1-18:1, 2-16:1), mitochondrial membrane (r_2545), EC 3.1.3.27
   3-(3-sn-phosphatidyl)-sn-glycerol 1-phosphate (1-18:1, 2-16:1) + H2O → phosphate + phosphatidylglycerol (1-18:1, 2-16:1)  (mitochondrial membrane)
   Genes: GEP4

387. CL synthase (1-16:0, 2-16:1, 3-18:1, 4-16:1), mitochondrial membrane (r_2551), EC 2.7.8.41
   CDP-diacylglycerol (1-16:0, 2-16:1) + phosphatidylglycerol (1-18:1, 2-16:1) → H+ + CMP + cardiolipin (1-16:0, 2-16:1, 3-18:1, 4-16:1)  (mitochondrial membrane)
   Genes: CRD1

388. CL synthase (1-16:1, 2-16:1, 3-18:1, 4-16:1), mitochondrial membrane (r_2557), EC 2.7.8.41
   CDP-diacylglycerol (1-16:1, 2-16:1) + phosphatidylglycerol (1-18:1, 2-16:1) → H+ + CMP + cardiolipin (1-16:1, 2-16:1, 3-18:1, 4-16:1)  (mitochondrial membrane)
   Genes: CRD1

389. CL synthase (1-18:0, 2-16:1, 3-18:1, 4-16:1), mitochondrial membrane (r_2563), EC 2.7.8.41
   CDP-diacylglycerol (1-18:0, 2-16:1) + phosphatidylglycerol (1-18:1, 2-16:1) → H+ + CMP + cardiolipin (1-18:0, 2-16:1, 3-18:1, 4-16:1)  (mitochondrial membrane)
   Genes: CRD1

390. CL synthase (1-18:1, 2-16:1, 3-18:1, 4-16:1), mitochondrial membrane (r_2569), EC 2.7.8.41
   CDP-diacylglycerol (1-18:1, 2-16:1) + phosphatidylglycerol (1-18:1, 2-16:1) → H+ + CMP + cardiolipin (1-18:1, 2-16:1, 3-18:1, 4-16:1)  (mitochondrial membrane)
   Genes: CRD1

391. CL synthase (1-16:0, 2-18:1, 3-18:1, 4-16:1), mitochondrial membrane (r_2575), EC 2.7.8.41
   CDP-diacylglycerol (1-16:0, 2-18:1) + phosphatidylglycerol (1-18:1, 2-16:1) → H+ + CMP + cardiolipin (1-16:0, 2-18:1, 3-18:1, 4-16:1)  (mitochondrial membrane)
   Genes: CRD1

392. CL synthase (1-16:1, 2-18:1, 3-18:1, 4-16:1), mitochondrial membrane (r_2581), EC 2.7.8.41
   CDP-diacylglycerol (1-16:1, 2-18:1) + phosphatidylglycerol (1-18:1, 2-16:1) → H+ + CMP + cardiolipin (1-16:1, 2-18:1, 3-18:1, 4-16:1)  (mitochondrial membrane)
   Genes: CRD1

393. PG phospholipase C (1-18:1, 2-16:1), mitochondrial membrane (r_3101), EC 3.1.4.-
   H2O + phosphatidylglycerol (1-18:1, 2-16:1) → H+ + glycerol 3-phosphate + diglyceride (1-18:1, 2-16:1)  (mitochondrial membrane)
   Genes: PGC1

394. phosphatidylglycerolphosphate synthase (1-16:0, 2-18:1), mitochondrial membrane (r_2540), EC 2.7.8.5
   CDP-diacylglycerol (1-16:0, 2-18:1) + glycerol 3-phosphate → H+ + CMP + 3-(3-sn-phosphatidyl)-sn-glycerol 1-phosphate (1-16:0, 2-18:1)  (mitochondrial membrane)
   Genes: PGS1

395. PGP phosphatase (1-16:0, 2-18:1), mitochondrial membrane (r_2546), EC 3.1.3.27
   3-(3-sn-phosphatidyl)-sn-glycerol 1-phosphate (1-16:0, 2-18:1) + H2O → phosphate + phosphatidylglycerol (1-16:0, 2-18:1)  (mitochondrial membrane)
   Genes: GEP4

396. CL synthase (1-16:0, 2-16:1, 3-16:0, 4-18:1), mitochondrial membrane (r_2552), EC 2.7.8.41
   CDP-diacylglycerol (1-16:0, 2-16:1) + phosphatidylglycerol (1-16:0, 2-18:1) → H+ + CMP + cardiolipin (1-16:0, 2-16:1, 3-16:0, 4-18:1)  (mitochondrial membrane)
   Genes: CRD1

397. CL (1-16:0, 2-16:1, 3-16:0, 4-18:1) phospholipase (1-position), mitochondrial membrane (r_2588), EC 3.5.1.-
   H2O + cardiolipin (1-16:0, 2-16:1, 3-16:0, 4-18:1) → H+ + palmitate + monolysocardiolipin (2-16:1, 3-16:0, 4-18:1)  (mitochondrial membrane)
   Genes: CLD1

398. CL (1-16:0, 2-16:1, 3-16:0, 4-18:1) phospholipase (3-position), mitochondrial membrane (r_2604), EC 3.5.1.-
   H2O + cardiolipin (1-16:0, 2-16:1, 3-16:0, 4-18:1) → H+ + palmitate + monolysocardiolipin (1-16:0, 2-16:1, 4-18:1)  (mitochondrial membrane)
   Genes: CLD1

399. CL synthase (1-16:1, 2-16:1, 3-16:0, 4-18:1), mitochondrial membrane (r_2558), EC 2.7.8.41
   CDP-diacylglycerol (1-16:1, 2-16:1) + phosphatidylglycerol (1-16:0, 2-18:1) → H+ + CMP + cardiolipin (1-16:1, 2-16:1, 3-16:0, 4-18:1)  (mitochondrial membrane)
   Genes: CRD1

400. CL synthase (1-18:0, 2-16:1, 3-16:0, 4-18:1), mitochondrial membrane (r_2564), EC 2.7.8.41
   CDP-diacylglycerol (1-18:0, 2-16:1) + phosphatidylglycerol (1-16:0, 2-18:1) → H+ + CMP + cardiolipin (1-18:0, 2-16:1, 3-16:0, 4-18:1)  (mitochondrial membrane)
   Genes: CRD1

401. CL (1-18:0, 2-16:1, 3-16:0, 4-18:1) phospholipase (1-position), mitochondrial membrane (r_2594), EC 3.5.1.-
   H2O + cardiolipin (1-18:0, 2-16:1, 3-16:0, 4-18:1) → H+ + monolysocardiolipin (2-16:1, 3-16:0, 4-18:1) + stearate  (mitochondrial membrane)
   Genes: CLD1

402. CL (1-18:0, 2-16:1, 3-16:0, 4-18:1) phospholipase (3-position), mitochondrial membrane (r_2610), EC 3.5.1.-
   H2O + cardiolipin (1-18:0, 2-16:1, 3-16:0, 4-18:1) → H+ + palmitate + monolysocardiolipin (1-18:0, 2-16:1, 4-18:1)  (mitochondrial membrane)
   Genes: CLD1

403. CL synthase (1-18:1, 2-16:1, 3-16:0, 4-18:1), mitochondrial membrane (r_2570), EC 2.7.8.41
   CDP-diacylglycerol (1-18:1, 2-16:1) + phosphatidylglycerol (1-16:0, 2-18:1) → H+ + CMP + cardiolipin (1-18:1, 2-16:1, 3-16:0, 4-18:1)  (mitochondrial membrane)
   Genes: CRD1

404. CL synthase (1-16:0, 2-18:1, 3-16:0, 4-18:1), mitochondrial membrane (r_2576), EC 2.7.8.41
   CDP-diacylglycerol (1-16:0, 2-18:1) + phosphatidylglycerol (1-16:0, 2-18:1) → H+ + CMP + cardiolipin (1-16:0, 2-18:1, 3-16:0, 4-18:1)  (mitochondrial membrane)
   Genes: CRD1

405. CL (1-16:0, 2-18:1, 3-16:0, 4-18:1) phospholipase (1-position), mitochondrial membrane (r_2600), EC 3.5.1.-
   H2O + cardiolipin (1-16:0, 2-18:1, 3-16:0, 4-18:1) → H+ + palmitate + monolysocardiolipin (2-18:1, 3-16:0, 4-18:1)  (mitochondrial membrane)
   Genes: CLD1

406. CL (1-16:0, 2-18:1, 3-16:0, 4-18:1) phospholipase (3-position), mitochondrial membrane (r_2616), EC 3.5.1.-
   H2O + cardiolipin (1-16:0, 2-18:1, 3-16:0, 4-18:1) → H+ + palmitate + monolysocardiolipin (1-16:0, 2-18:1, 4-18:1)  (mitochondrial membrane)
   Genes: CLD1

407. CL synthase (1-16:1, 2-18:1, 3-16:0, 4-18:1), mitochondrial membrane (r_2582), EC 2.7.8.41
   CDP-diacylglycerol (1-16:1, 2-18:1) + phosphatidylglycerol (1-16:0, 2-18:1) → H+ + CMP + cardiolipin (1-16:1, 2-18:1, 3-16:0, 4-18:1)  (mitochondrial membrane)
   Genes: CRD1

408. PG phospholipase C (1-16:0, 2-18:1), mitochondrial membrane (r_3102), EC 3.1.4.-
   H2O + phosphatidylglycerol (1-16:0, 2-18:1) → H+ + glycerol 3-phosphate + diglyceride (1-16:0, 2-18:1)  (mitochondrial membrane)
   Genes: PGC1

409. phosphatidylglycerolphosphate synthase (1-16:1, 2-18:1), mitochondrial membrane (r_2541), EC 2.7.8.5
   CDP-diacylglycerol (1-16:1, 2-18:1) + glycerol 3-phosphate → H+ + CMP + 3-(3-sn-phosphatidyl)-sn-glycerol 1-phosphate (1-16:1, 2-18:1)  (mitochondrial membrane)
   Genes: PGS1

410. PGP phosphatase (1-16:1, 2-18:1), mitochondrial membrane (r_2547), EC 3.1.3.27
   3-(3-sn-phosphatidyl)-sn-glycerol 1-phosphate (1-16:1, 2-18:1) + H2O → phosphate + phosphatidylglycerol (1-16:1, 2-18:1)  (mitochondrial membrane)
   Genes: GEP4

411. CL synthase (1-16:0, 2-16:1, 3-16:1, 4-18:1), mitochondrial membrane (r_2553), EC 2.7.8.41
   CDP-diacylglycerol (1-16:0, 2-16:1) + phosphatidylglycerol (1-16:1, 2-18:1) → H+ + CMP + cardiolipin (1-16:0, 2-16:1, 3-16:1, 4-18:1)  (mitochondrial membrane)
   Genes: CRD1

412. CL synthase (1-16:1, 2-16:1, 3-16:1, 4-18:1), mitochondrial membrane (r_2559), EC 2.7.8.41
   CDP-diacylglycerol (1-16:1, 2-16:1) + phosphatidylglycerol (1-16:1, 2-18:1) → H+ + CMP + cardiolipin (1-16:1, 2-16:1, 3-16:1, 4-18:1)  (mitochondrial membrane)
   Genes: CRD1

413. CL synthase (1-18:0, 2-16:1, 3-16:1, 4-18:1), mitochondrial membrane (r_2565), EC 2.7.8.41
   CDP-diacylglycerol (1-18:0, 2-16:1) + phosphatidylglycerol (1-16:1, 2-18:1) → H+ + CMP + cardiolipin (1-18:0, 2-16:1, 3-16:1, 4-18:1)  (mitochondrial membrane)
   Genes: CRD1

414. CL synthase (1-18:1, 2-16:1, 3-16:1, 4-18:1), mitochondrial membrane (r_2571), EC 2.7.8.41
   CDP-diacylglycerol (1-18:1, 2-16:1) + phosphatidylglycerol (1-16:1, 2-18:1) → H+ + CMP + cardiolipin (1-18:1, 2-16:1, 3-16:1, 4-18:1)  (mitochondrial membrane)
   Genes: CRD1

415. CL synthase (1-16:0, 2-18:1, 3-16:1, 4-18:1), mitochondrial membrane (r_2577), EC 2.7.8.41
   CDP-diacylglycerol (1-16:0, 2-18:1) + phosphatidylglycerol (1-16:1, 2-18:1) → H+ + CMP + cardiolipin (1-16:0, 2-18:1, 3-16:1, 4-18:1)  (mitochondrial membrane)
   Genes: CRD1

416. CL synthase (1-16:1, 2-18:1, 3-16:1, 4-18:1), mitochondrial membrane (r_2583), EC 2.7.8.41
   CDP-diacylglycerol (1-16:1, 2-18:1) + phosphatidylglycerol (1-16:1, 2-18:1) → H+ + CMP + cardiolipin (1-16:1, 2-18:1, 3-16:1, 4-18:1)  (mitochondrial membrane)
   Genes: CRD1

417. PG phospholipase C (1-16:1, 2-18:1), mitochondrial membrane (r_3103), EC 3.1.4.-
   H2O + phosphatidylglycerol (1-16:1, 2-18:1) → H+ + glycerol 3-phosphate + diglyceride (1-16:1, 2-18:1)  (mitochondrial membrane)
   Genes: PGC1

418. CDP-diacylglycerol synthase (1-16:1, 2-16:1), mitochondrial membrane (r_2441), EC 2.7.7.41
   CTP + H+ + phosphatidate (1-16:1, 2-16:1) ⇌ diphosphate + CDP-diacylglycerol (1-16:1, 2-16:1)  (mitochondrial membrane)
   Genes: CDS1

419. CDP-diacylglycerol synthase (1-18:0, 2-16:1), mitochondrial membrane (r_2442), EC 2.7.7.41
   CTP + H+ + phosphatidate (1-18:0, 2-16:1) ⇌ diphosphate + CDP-diacylglycerol (1-18:0, 2-16:1)  (mitochondrial membrane)
   Genes: CDS1

420. CDP-diacylglycerol synthase (1-18:1, 2-16:1), mitochondrial membrane (r_2443), EC 2.7.7.41
   CTP + H+ + phosphatidate (1-18:1, 2-16:1) ⇌ diphosphate + CDP-diacylglycerol (1-18:1, 2-16:1)  (mitochondrial membrane)
   Genes: CDS1

421. CDP-diacylglycerol synthase (1-16:0, 2-18:1), mitochondrial membrane (r_2444), EC 2.7.7.41
   CTP + H+ + phosphatidate (1-16:0, 2-18:1) ⇌ diphosphate + CDP-diacylglycerol (1-16:0, 2-18:1)  (mitochondrial membrane)
   Genes: CDS1

422. CDP-diacylglycerol synthase (1-16:1, 2-18:1), mitochondrial membrane (r_2445), EC 2.7.7.41
   CTP + H+ + phosphatidate (1-16:1, 2-18:1) ⇌ diphosphate + CDP-diacylglycerol (1-16:1, 2-18:1)  (mitochondrial membrane)
   Genes: CDS1

423. PS decarboxylase (1-16:0, 2-16:1), mitochondrial membrane (r_2464), EC 4.1.1.65
   H+ + phosphatidyl-L-serine (1-16:0, 2-16:1) → CO2 + phosphatidylethanolamine (1-16:0, 2-16:1)  (mitochondrial membrane)
   Genes: PSD1

424. PS decarboxylase (1-16:1, 2-16:1), mitochondrial membrane (r_2465), EC 4.1.1.65
   H+ + phosphatidyl-L-serine (1-16:1, 2-16:1) → CO2 + phosphatidylethanolamine (1-16:1, 2-16:1)  (mitochondrial membrane)
   Genes: PSD1

425. PS decarboxylase (1-18:0, 2-16:1), mitochondrial membrane (r_2466), EC 4.1.1.65
   H+ + phosphatidyl-L-serine (1-18:0, 2-16:1) → CO2 + phosphatidylethanolamine (1-18:0, 2-16:1)  (mitochondrial membrane)
   Genes: PSD1

426. PS decarboxylase (1-18:1, 2-16:1), mitochondrial membrane (r_2467), EC 4.1.1.65
   H+ + phosphatidyl-L-serine (1-18:1, 2-16:1) → CO2 + phosphatidylethanolamine (1-18:1, 2-16:1)  (mitochondrial membrane)
   Genes: PSD1

427. PS decarboxylase (1-16:0, 2-18:1), mitochondrial membrane (r_2468), EC 4.1.1.65
   H+ + phosphatidyl-L-serine (1-16:0, 2-18:1) → CO2 + phosphatidylethanolamine (1-16:0, 2-18:1)  (mitochondrial membrane)
   Genes: PSD1

428. PS decarboxylase (1-16:1, 2-18:1), mitochondrial membrane (r_2469), EC 4.1.1.65
   H+ + phosphatidyl-L-serine (1-16:1, 2-18:1) → CO2 + phosphatidylethanolamine (1-16:1, 2-18:1)  (mitochondrial membrane)
   Genes: PSD1

429. PS decarboxylase (1-18:0, 2-18:1), mitochondrial membrane (r_2470), EC 4.1.1.65
   H+ + phosphatidyl-L-serine (1-18:0, 2-18:1) → CO2 + phosphatidylethanolamine (1-18:0, 2-18:1)  (mitochondrial membrane)
   Genes: PSD1

430. PS decarboxylase (1-18:1, 2-18:1), mitochondrial membrane (r_2471), EC 4.1.1.65
   H+ + phosphatidyl-L-serine (1-18:1, 2-18:1) → CO2 + phosphatidylethanolamine (1-18:1, 2-18:1)  (mitochondrial membrane)
   Genes: PSD1

431. PS decarboxylase (1-16:0, 2-16:1), Golgi membrane (r_2472), EC 4.1.1.65
   phosphatidyl-L-serine (1-16:0, 2-16:1) + H+ → CO2 + phosphatidylethanolamine (1-16:0, 2-16:1)  (Golgi membrane)
   Genes: PSD2

432. PS decarboxylase (1-16:1, 2-16:1), Golgi membrane (r_2473), EC 4.1.1.65
   H+ + phosphatidyl-L-serine (1-16:1, 2-16:1) → CO2 + phosphatidylethanolamine (1-16:1, 2-16:1)  (Golgi membrane)
   Genes: PSD2

433. PS decarboxylase (1-18:0, 2-16:1), Golgi membrane (r_2474), EC 4.1.1.65
   H+ + phosphatidyl-L-serine (1-18:0, 2-16:1) → CO2 + phosphatidylethanolamine (1-18:0, 2-16:1)  (Golgi membrane)
   Genes: PSD2

434. PS decarboxylase (1-18:1, 2-16:1), Golgi membrane (r_2475), EC 4.1.1.65
   H+ + phosphatidyl-L-serine (1-18:1, 2-16:1) → CO2 + phosphatidylethanolamine (1-18:1, 2-16:1)  (Golgi membrane)
   Genes: PSD2